Clostridium ljungdahlii DSM 13528 (matthiaskoenig/cy3sbml): Methionine Metabolism
Organism: Clostridium ljungdahlii DSM 13528
13 reactions and 10 genes.
The model file names no subsystems; reactions are grouped by the subsystem or pathway that their identifiers have in BiGG, VMH, KEGG or MetaCyc, so a group may be only a fragment of its pathway.

reaction | equation | compartment | EC | gene rule | PMID
S-adenosylhomocysteine nucleosidase | H2O + S-Adenosyl-L-homocysteine -> Adenine + S-Ribosyl-L-homocysteine | cytosol | 3.2.2.9 | CLJU_RS05255 | -
S-ribosylhomocysteine cleavage enzyme | S-Ribosyl-L-homocysteine -> L-Homocysteine + 4,5-dihydroxy-2,3-pentanedione | cytosol | 4.4.1.21 | CLJU_RS11545 | -
4,5-dihydroxy-2,3-pentanedione cyclization (spontaneous) | 4,5-dihydroxy-2,3-pentanedione -> (2R,4S)-2-methyl-2,4-dihydroxydihydrofuran-3-one | cytosol | - | - | -
(2R,4S)-2-methyl-2,3,3,4-tetrahydroxytetrahydrofuran synthesis (spontaneous) | H2O + (2R,4S)-2-methyl-2,4-dihydroxydihydrofuran-3-one -> (2R,4S)-2-methyl-2,3,3,4-tetrahydroxytetrahydrofuran | cytosol | - | - | -
R cystathionine beta - synthase | L-Serine + L-Homocysteine -> H2O + L-Cystathionine | cytosol | 4.2.1.22 | CLJU_RS11990 | -
R cystathionine g - lyase | H2O + L-Cystathionine -> L-Cysteine + 2-Oxobutanoate + Ammonium | cytosol | 4.4.1.1 | CLJU_RS11995 | -
cystathionine b-lyase | H2O + L-Cystathionine -> Pyruvate + L-Homocysteine + Ammonium | cytosol | 4.4.1.8 | CLJU_RS13635 | -
methionine synthase | L-Homocysteine + 5-Methyltetrahydrofolate -> H+ + L-Methionine + 5,6,7,8-Tetrahydrofolate | cytosol | 2.1.1.13 | CLJU_RS03270 | -
methionine adenosyltransferase | H2O + L-Methionine + ATP -> Diphosphate + Phosphate + S-Adenosyl-L-methionine | cytosol | 2.5.1.6 | CLJU_c23550 or CLJU_RS01260 | -
O-succinylhomoserine lyase (H2S) | O-Succinyl-L-homoserine + Hydrogen sulfide <-> L-Homocysteine + H+ + Succinate | cytosol | 2.5.1.-, 2.5.1.48 | CLJU_RS03265 | -
R homoserine O trans - acetylase | Acetyl-CoA + L-Homoserine <-> M O Acetyl L homoserine - + CoA | cytosol | 2.3.1.31 | CLJU_RS03265 | -
R O - acetylhomoserine-thiol-lyase | M O Acetyl L homoserine - + Hydrogen sulfide -> Acetate + L-Homocysteine + H+ | cytosol | 2.5.1.49 | CLJU_RS03265 | -
homoserine O-succinyltransferase | L-Homoserine + Succinyl-CoA -> O-Succinyl-L-homoserine + CoA | cytosol | 2.3.1.46 | CLJU_RS11970 | -